Biosynthesis of secondary metabolites - Xanthomonas oryzae pv. oryzicola CFBP7342 (part 1 of 3)
KEGG pathway xoz01110
Organism: Xanthomonas oryzae pv. oryzicola CFBP7342 (Prokaryotes > Bacteria > other Gammaproteobacteria > Xanthomonas)
Derived from the reference map by orthology, which does not show that the pathway is active here.
Only part of this genome's gene assignments is listed here.
Class: Pathway map

Valine/isoleucine biosynthesis, pyruvate => valine / 2-oxobutanoate => isoleucine (module M00019, complete in this genome):
(1) Pyruvate <=> (S)-2-Acetolactate. (S)-2-Acetolactate + CO2 <=> 2 Pyruvate (R00226, EC 2.2.1.6). Catalysed by acetolactate synthase I/II/III large subunit: BE73_17600; acetolactate synthase II small subunit: BE73_17605.
(2) (S)-2-Acetolactate <=> 3-Hydroxy-3-methyl-2-oxobutanoic acid (R05071, EC 1.1.1.86). Catalysed by ketol-acid reductoisomerase: BE73_17595.
(3) 3-Hydroxy-3-methyl-2-oxobutanoic acid <=> (R)-2,3-Dihydroxy-3-methylbutanoate. (R)-2,3-Dihydroxy-3-methylbutanoate + NADP+ <=> 3-Hydroxy-3-methyl-2-oxobutanoic acid + NADPH + H+ (R04440, EC 1.1.1.86). Catalysed by ketol-acid reductoisomerase: BE73_17595.
Alternative to steps 2-3: (S)-2-Acetolactate => (R)-2,3-Dihydroxy-3-methylbutanoate. (R)-2,3-Dihydroxy-3-methylbutanoate + NADP+ <=> (S)-2-Acetolactate + NADPH + H+ (R04439, EC 1.1.1.86). Catalysed by ketol-acid reductoisomerase: BE73_17595.
(4) (R)-2,3-Dihydroxy-3-methylbutanoate <=> 3-Methyl-2-oxobutanoic acid. (R)-2,3-Dihydroxy-3-methylbutanoate <=> 3-Methyl-2-oxobutanoic acid + H2O (R04441, EC 4.2.1.9). Catalysed by dihydroxy-acid dehydratase: BE73_00695.
(5) 3-Methyl-2-oxobutanoic acid <=> L-Valine. L-Valine + 2-Oxoglutarate <=> 3-Methyl-2-oxobutanoic acid + L-Glutamate (R01214, EC 2.6.1.42). Catalysed by branched-chain amino acid aminotransferase: BE73_19505.
(6) New starting compound: 2-Oxobutanoate <=> (S)-2-Aceto-2-hydroxybutanoate. Pyruvate + 2-Oxobutanoate <=> (S)-2-Aceto-2-hydroxybutanoate + CO2 (R08648, EC 2.2.1.6). Catalysed by acetolactate synthase I/II/III large subunit: BE73_17600; acetolactate synthase II small subunit: BE73_17605.
(7) (S)-2-Aceto-2-hydroxybutanoate <=> (R)-3-Hydroxy-3-methyl-2-oxopentanoate (R05069, EC 1.1.1.86). Catalysed by ketol-acid reductoisomerase: BE73_17595.
(8) (R)-3-Hydroxy-3-methyl-2-oxopentanoate <=> (R)-2,3-Dihydroxy-3-methylpentanoate. (R)-2,3-Dihydroxy-3-methylpentanoate + NADP+ <=> (R)-3-Hydroxy-3-methyl-2-oxopentanoate + NADPH + H+ (R05068, EC 1.1.1.86). Catalysed by ketol-acid reductoisomerase: BE73_17595.
(9) (R)-2,3-Dihydroxy-3-methylpentanoate <=> (S)-3-Methyl-2-oxopentanoic acid. (R)-2,3-Dihydroxy-3-methylpentanoate <=> (S)-3-Methyl-2-oxopentanoic acid + H2O (R05070, EC 4.2.1.9). Catalysed by dihydroxy-acid dehydratase: BE73_00695.
(10) (S)-3-Methyl-2-oxopentanoic acid <=> L-Isoleucine. L-Isoleucine + 2-Oxoglutarate <=> (S)-3-Methyl-2-oxopentanoic acid + L-Glutamate (R02199, EC 2.6.1.42). Catalysed by branched-chain amino acid aminotransferase: BE73_19505.

Histidine biosynthesis, PRPP => histidine (module M00026, complete in this genome):
(1) 5-Phospho-alpha-D-ribose 1-diphosphate <=> 1-(5-Phospho-D-ribosyl)-ATP. 1-(5-Phospho-D-ribosyl)-ATP + Diphosphate <=> ATP + 5-Phospho-alpha-D-ribose 1-diphosphate (R01071, EC 2.4.2.17). Catalysed by ATP phosphoribosyltransferase: BE73_10500.
(2) 1-(5-Phospho-D-ribosyl)-ATP <=> Phosphoribosyl-AMP. 1-(5-Phospho-D-ribosyl)-ATP + H2O <=> Phosphoribosyl-AMP + Diphosphate (R04035, EC 3.6.1.31). Catalysed by phosphoribosyl-AMP cyclohydrolase / phosphoribosyl-ATP pyrophosphohydrolase: BE73_10535.
(3) Phosphoribosyl-AMP <=> 5-(5-Phospho-D-ribosylaminoformimino)-1-(5-phosphoribosyl)-imidazole-4-carboxamide. Phosphoribosyl-AMP + H2O <=> 5-(5-Phospho-D-ribosylaminoformimino)-1-(5-phosphoribosyl)-imidazole-4-carboxamide (R04037, EC 3.5.4.19). Catalysed by phosphoribosyl-AMP cyclohydrolase / phosphoribosyl-ATP pyrophosphohydrolase: BE73_10535.
(4) 5-(5-Phospho-D-ribosylaminoformimino)-1-(5-phosphoribosyl)-imidazole-4-carboxamide <=> N-(5'-Phospho-D-1'-ribulosylformimino)-5-amino-1-(5''-phospho-D-ribosyl)-4-imidazolecarboxamide (R04640, EC 5.3.1.16). Catalysed by phosphoribosylformimino-5-aminoimidazole carboxamide ribotide isomerase: BE73_10525.
(5) N-(5'-Phospho-D-1'-ribulosylformimino)-5-amino-1-(5''-phospho-D-ribosyl)-4-imidazolecarboxamide <=> D-erythro-1-(Imidazol-4-yl)glycerol 3-phosphate. N-(5'-Phospho-D-1'-ribulosylformimino)-5-amino-1-(5''-phospho-D-ribosyl)-4-imidazolecarboxamide + L-Glutamine <=> D-erythro-1-(Imidazol-4-yl)glycerol 3-phosphate + 1-(5'-Phosphoribosyl)-5-amino-4-imidazolecarboxamide + L-Glutamate (R04558, EC 4.3.2.10). Catalysed by imidazole glycerol-phosphate synthase subunit HisF: BE73_10530; imidazole glycerol-phosphate synthase subunit HisH: hisH (BE73_10520).
(6) D-erythro-1-(Imidazol-4-yl)glycerol 3-phosphate <=> 3-(Imidazol-4-yl)-2-oxopropyl phosphate. D-erythro-1-(Imidazol-4-yl)glycerol 3-phosphate <=> 3-(Imidazol-4-yl)-2-oxopropyl phosphate + H2O (R03457, EC 4.2.1.19). Catalysed by imidazoleglycerol-phosphate dehydratase / histidinol-phosphatase: BE73_10515.
(7) 3-(Imidazol-4-yl)-2-oxopropyl phosphate <=> L-Histidinol phosphate. L-Histidinol phosphate + 2-Oxoglutarate <=> 3-(Imidazol-4-yl)-2-oxopropyl phosphate + L-Glutamate (R03243, EC 2.6.1.9). Catalysed by histidinol-phosphate aminotransferase: BE73_10510.
(8) L-Histidinol phosphate <=> L-Histidinol. L-Histidinol phosphate + H2O <=> L-Histidinol + Orthophosphate (R03013, EC 3.1.3.15). Catalysed by imidazoleglycerol-phosphate dehydratase / histidinol-phosphatase: BE73_10515.
(9) L-Histidinol <=> L-Histidinal. L-Histidinol + NAD+ <=> L-Histidinal + NADH + H+ (R03012, EC 1.1.1.23). Catalysed by histidinol dehydrogenase: hisD (BE73_10505).
(10) L-Histidinal <=> L-Histidine. L-Histidinal + H2O + NAD+ <=> L-Histidine + NADH + H+ (R01163, EC 1.1.1.23). Catalysed by histidinol dehydrogenase: hisD.

Riboflavin biosynthesis, plants and bacteria, GTP => riboflavin/FMN/FAD (module M00125, complete in this genome):
(1) GTP <=> 2,5-Diamino-6-(5-phospho-D-ribosylamino)pyrimidin-4(3H)-one. GTP + 4 H2O <=> Formate + 2,5-Diamino-6-(5-phospho-D-ribosylamino)pyrimidin-4(3H)-one + 2 Orthophosphate (R00425, EC 3.5.4.25). Catalysed by GTP cyclohydrolase II: BE73_02490; 3,4-dihydroxy 2-butanone 4-phosphate synthase / GTP cyclohydrolase II: BE73_20315.
(2) 2,5-Diamino-6-(5-phospho-D-ribosylamino)pyrimidin-4(3H)-one <=> 5-Amino-6-(5'-phosphoribosylamino)uracil. 2,5-Diamino-6-(5-phospho-D-ribosylamino)pyrimidin-4(3H)-one + H2O <=> 5-Amino-6-(5'-phosphoribosylamino)uracil + Ammonia (R03459, EC 3.5.4.26). Catalysed by diaminohydroxyphosphoribosylaminopyrimidine deaminase / 5-amino-6-(5-phosphoribosylamino)uracil reductase: BE73_20335.
(3) 5-Amino-6-(5'-phosphoribosylamino)uracil <=> 5-Amino-6-(5'-phospho-D-ribitylamino)uracil. 5-Amino-6-(5'-phospho-D-ribitylamino)uracil + NADP+ <=> 5-Amino-6-(5'-phosphoribosylamino)uracil + NADPH + H+ (R03458, EC 1.1.1.193). Catalysed by diaminohydroxyphosphoribosylaminopyrimidine deaminase / 5-amino-6-(5-phosphoribosylamino)uracil reductase: BE73_20335.
(4) 5-Amino-6-(5'-phospho-D-ribitylamino)uracil <=> 5-Amino-6-(1-D-ribitylamino)uracil. 5-Amino-6-(5'-phospho-D-ribitylamino)uracil + H2O <=> 5-Amino-6-(1-D-ribitylamino)uracil + Orthophosphate (R07280, EC 3.1.3.104). Catalysed by FMN hydrolase / 5-amino-6-(5-phospho-D-ribitylamino)uracil phosphatase: BE73_02055.
(5) New starting compound: D-Ribulose 5-phosphate <=> L-3,4-Dihydroxybutan-2-one 4-phosphate. D-Ribulose 5-phosphate <=> L-3,4-Dihydroxybutan-2-one 4-phosphate + Formate (R07281, EC 4.1.99.12). Catalysed by 3,4-dihydroxy 2-butanone 4-phosphate synthase / GTP cyclohydrolase II: BE73_20315.
(6) 5-Amino-6-(1-D-ribitylamino)uracil + L-3,4-Dihydroxybutan-2-one 4-phosphate <=> 6,7-Dimethyl-8-(D-ribityl)lumazine. 5-Amino-6-(1-D-ribitylamino)uracil + L-3,4-Dihydroxybutan-2-one 4-phosphate <=> 6,7-Dimethyl-8-(D-ribityl)lumazine + 2 H2O + Orthophosphate (R04457, EC 2.5.1.78). Catalysed by 6,7-dimethyl-8-ribityllumazine synthase: BE73_20310.
(7) 6,7-Dimethyl-8-(D-ribityl)lumazine <=> Riboflavin. 2 6,7-Dimethyl-8-(D-ribityl)lumazine <=> Riboflavin + 5-Amino-6-(1-D-ribitylamino)uracil (R00066, EC 2.5.1.9). Catalysed by riboflavin synthase: BE73_20320.
(8) Riboflavin <=> FMN. ATP + Riboflavin <=> ADP + FMN (R00549, EC 2.7.1.26). Catalysed by riboflavin kinase / FMN adenylyltransferase: BE73_05225.
(9) FMN <=> FAD. ATP + FMN <=> Diphosphate + FAD (R00161, EC 2.7.7.2). Catalysed by riboflavin kinase / FMN adenylyltransferase: BE73_05225.

Heme biosynthesis, plants and bacteria, glutamate => heme (module M00121, complete in this genome):
(1) L-Glutamate <=> L-Glutamyl-tRNA(Glu). tRNA(Glu) + L-Glutamate + ATP <=> L-Glutamyl-tRNA(Glu) + Diphosphate + AMP (R05578, EC 6.1.1.17). Catalysed by glutamyl-tRNA synthetase: BE73_15350.
(2) L-Glutamyl-tRNA(Glu) <=> (S)-4-Amino-5-oxopentanoate. L-Glutamyl-tRNA(Glu) + NADPH + H+ <=> (S)-4-Amino-5-oxopentanoate + tRNA(Glu) + NADP+ (R04109, EC 1.2.1.70). Catalysed by glutamyl-tRNA reductase: BE73_19410.
(3) (S)-4-Amino-5-oxopentanoate <=> 5-Aminolevulinate. 5-Aminolevulinate <=> (S)-4-Amino-5-oxopentanoate (R02272, EC 5.4.3.8). Catalysed by glutamate-1-semialdehyde 2,1-aminomutase: BE73_18450.
(4) 5-Aminolevulinate <=> Porphobilinogen. 2 5-Aminolevulinate <=> Porphobilinogen + 2 H2O (R00036, EC 4.2.1.24). Catalysed by porphobilinogen synthase: BE73_01730.
(5) Porphobilinogen <=> Hydroxymethylbilane. 4 Porphobilinogen + H2O <=> Hydroxymethylbilane + 4 Ammonia (R00084, EC 2.5.1.61). Catalysed by hydroxymethylbilane synthase: BE73_21050.
(6) Hydroxymethylbilane <=> Uroporphyrinogen III. Hydroxymethylbilane <=> Uroporphyrinogen III + H2O (R03165, EC 4.2.1.75). Catalysed by uroporphyrinogen-III synthase: BE73_22860.
(7) Uroporphyrinogen III <=> Coproporphyrinogen III. Uroporphyrinogen III <=> Coproporphyrinogen III + 4 CO2 (R03197, EC 4.1.1.37). Catalysed by uroporphyrinogen decarboxylase: hemE (BE73_16440).
(8) Coproporphyrinogen III <=> Protoporphyrinogen IX. Coproporphyrinogen III + Oxygen <=> Protoporphyrinogen IX + 2 CO2 + 2 H2O (R03220, EC 1.3.3.3). Catalysed by coproporphyrinogen III oxidase: BE73_22355.
(9) Protoporphyrinogen IX => Protoporphyrin. Reaction R03222 or R09489 or R12605.
(10) Protoporphyrin <=> Heme. Protoporphyrin + Fe2+ <=> Heme + 2 H+ (R00310, EC 4.98.1.1). Catalysed by protoporphyrin/coproporphyrin ferrochelatase: BE73_01085.

C5 isoprenoid biosynthesis, non-mevalonate pathway (module M00096, complete in this genome):
(1) D-Glyceraldehyde 3-phosphate + Pyruvate <=> 1-Deoxy-D-xylulose 5-phosphate. Pyruvate + D-Glyceraldehyde 3-phosphate <=> 1-Deoxy-D-xylulose 5-phosphate + CO2 (R05636, EC 2.2.1.7). Catalysed by 1-deoxy-D-xylulose-5-phosphate synthase: BE73_08835.
(2) 1-Deoxy-D-xylulose 5-phosphate <=> 2-C-Methyl-D-erythritol 4-phosphate. 2-C-Methyl-D-erythritol 4-phosphate + NADP+ <=> 1-Deoxy-D-xylulose 5-phosphate + NADPH + H+ (R05688, EC 1.1.1.267). Catalysed by 1-deoxy-D-xylulose-5-phosphate reductoisomerase: BE73_07370.
(3) 2-C-Methyl-D-erythritol 4-phosphate <=> 4-(Cytidine 5'-diphospho)-2-C-methyl-D-erythritol. 2-C-Methyl-D-erythritol 4-phosphate + CTP <=> 4-(Cytidine 5'-diphospho)-2-C-methyl-D-erythritol + Diphosphate (R05633, EC 2.7.7.60). Catalysed by 2-C-methyl-D-erythritol 4-phosphate cytidylyltransferase: BE73_13530.
(4) 4-(Cytidine 5'-diphospho)-2-C-methyl-D-erythritol <=> 2-Phospho-4-(cytidine 5'-diphospho)-2-C-methyl-D-erythritol. 4-(Cytidine 5'-diphospho)-2-C-methyl-D-erythritol + ATP <=> 2-Phospho-4-(cytidine 5'-diphospho)-2-C-methyl-D-erythritol + ADP (R05634, EC 2.7.1.148). Catalysed by 4-diphosphocytidyl-2-C-methyl-D-erythritol kinase: BE73_19395.
(5) 2-Phospho-4-(cytidine 5'-diphospho)-2-C-methyl-D-erythritol <=> 2-C-Methyl-D-erythritol 2,4-cyclodiphosphate. 2-Phospho-4-(cytidine 5'-diphospho)-2-C-methyl-D-erythritol <=> 2-C-Methyl-D-erythritol 2,4-cyclodiphosphate + CMP (R05637, EC 4.6.1.12). Catalysed by 2-C-methyl-D-erythritol 2,4-cyclodiphosphate synthase: BE73_13525.
(6) 2-C-Methyl-D-erythritol 2,4-cyclodiphosphate <=> 1-Hydroxy-2-methyl-2-butenyl 4-diphosphate. 2-C-Methyl-D-erythritol 2,4-cyclodiphosphate + 2 Reduced ferredoxin <=> 1-Hydroxy-2-methyl-2-butenyl 4-diphosphate + H2O + 2 Oxidized ferredoxin (R08689, EC 1.17.7.1). Catalysed by (E)-4-hydroxy-3-methylbut-2-enyl-diphosphate synthase: ispG (BE73_10375). Alternatively: 1-Hydroxy-2-methyl-2-butenyl 4-diphosphate + H2O + Oxidized flavodoxin <=> 2-C-Methyl-D-erythritol 2,4-cyclodiphosphate + Reduced flavodoxin (R10859, EC 1.17.7.3). Catalysed by (E)-4-hydroxy-3-methylbut-2-enyl-diphosphate synthase: ispG.
(7) 1-Hydroxy-2-methyl-2-butenyl 4-diphosphate <=> Isopentenyl diphosphate. 1-Hydroxy-2-methyl-2-butenyl 4-diphosphate + 2 Reduced ferredoxin + 2 H+ <=> Isopentenyl diphosphate + 2 Oxidized ferredoxin + H2O (R05884, EC 1.17.7.4). Catalysed by 4-hydroxy-3-methylbut-2-en-1-yl diphosphate reductase: ispH (BE73_05240).
(8) Isopentenyl diphosphate <=> Dimethylallyl diphosphate (R01123, EC 5.3.3.2). Catalysed by isopentenyl-diphosphate Delta-isomerase: BE73_23945.

Siroheme biosynthesis, glutamyl-tRNA => siroheme (module M00846, complete in this genome):
(1) L-Glutamyl-tRNA(Glu) <=> (S)-4-Amino-5-oxopentanoate. Reaction R04109 (BE73_19410), as in step 2 of module M00121.
(2) (S)-4-Amino-5-oxopentanoate <=> 5-Aminolevulinate. Reaction R02272 (BE73_18450), as in step 3 of module M00121.
(3) 5-Aminolevulinate <=> Porphobilinogen. Reaction R00036 (BE73_01730), as in step 4 of module M00121.
(4) Porphobilinogen <=> Hydroxymethylbilane. Reaction R00084 (BE73_21050), as in step 5 of module M00121.
(5) Hydroxymethylbilane <=> Uroporphyrinogen III. Reaction R03165 (BE73_22860), as in step 6 of module M00121.
(6) Uroporphyrinogen III <=> Precorrin 2. 2 S-Adenosyl-L-methionine + Uroporphyrinogen III <=> 2 S-Adenosyl-L-homocysteine + Precorrin 2 (R03194, EC 2.1.1.107). Catalysed by uroporphyrin-III C-methyltransferase / precorrin-2 dehydrogenase / sirohydrochlorin ferrochelatase: BE73_18020; uroporphyrin-III C-methyltransferase: BE73_22865.
(7) Precorrin 2 <=> Sirohydrochlorin. Precorrin 2 + NAD+ <=> Sirohydrochlorin + NADH + H+ (R03947, EC 1.3.1.76). Catalysed by uroporphyrin-III C-methyltransferase / precorrin-2 dehydrogenase / sirohydrochlorin ferrochelatase: BE73_18020; precorrin-2 dehydrogenase: BE73_11745.
(8) Sirohydrochlorin <=> Siroheme. Siroheme + 2 H+ <=> Fe2+ + Sirohydrochlorin (R02864, EC 4.99.1.4). Catalysed by uroporphyrin-III C-methyltransferase / precorrin-2 dehydrogenase / sirohydrochlorin ferrochelatase: BE73_18020.

Shikimate pathway, phosphoenolpyruvate + erythrose-4P => chorismate (module M00022, complete in this genome):
(1) Phosphoenolpyruvate + D-Erythrose 4-phosphate <=> 2-Dehydro-3-deoxy-D-arabino-heptonate 7-phosphate. Phosphoenolpyruvate + D-Erythrose 4-phosphate + H2O <=> 2-Dehydro-3-deoxy-D-arabino-heptonate 7-phosphate + Orthophosphate (R01826, EC 2.5.1.54). Catalysed by 3-deoxy-7-phosphoheptulonate synthase: BE73_19125, BE73_21335.
(2) 2-Dehydro-3-deoxy-D-arabino-heptonate 7-phosphate <=> 3-Dehydroquinate. 2-Dehydro-3-deoxy-D-arabino-heptonate 7-phosphate <=> 3-Dehydroquinate + Orthophosphate (R03083, EC 4.2.3.4). Catalysed by 3-dehydroquinate synthase: BE73_16430.
(3) 3-Dehydroquinate <=> 3-Dehydroshikimate. 3-Dehydroquinate <=> 3-Dehydroshikimate + H2O (R03084, EC 4.2.1.10). Catalysed by 3-dehydroquinate dehydratase II: BE73_02645.
(4) 3-Dehydroshikimate <=> Shikimate. Shikimate + NADP+ <=> 3-Dehydroshikimate + NADPH + H+ (R02413, EC 1.1.1.25). Catalysed by shikimate dehydrogenase: BE73_01760.
(5) Shikimate <=> Shikimate 3-phosphate. ATP + Shikimate <=> ADP + Shikimate 3-phosphate (R02412, EC 2.7.1.71). Catalysed by shikimate kinase: aroK (BE73_16425).
(6) Shikimate 3-phosphate <=> 5-O-(1-Carboxyvinyl)-3-phosphoshikimate. Phosphoenolpyruvate + Shikimate 3-phosphate <=> Orthophosphate + 5-O-(1-Carboxyvinyl)-3-phosphoshikimate (R03460, EC 2.5.1.19). Catalysed by 3-phosphoshikimate 1-carboxyvinyltransferase: BE73_13925.
(7) 5-O-(1-Carboxyvinyl)-3-phosphoshikimate <=> Chorismate. 5-O-(1-Carboxyvinyl)-3-phosphoshikimate <=> Chorismate + Orthophosphate (R01714, EC 4.2.3.5). Catalysed by chorismate synthase: BE73_14665.

Tryptophan biosynthesis, chorismate => tryptophan (module M00023, complete in this genome):
(1) Chorismate <=> Anthranilate. Chorismate + Ammonia <=> Anthranilate + Pyruvate + H2O (R00985, EC 4.1.3.27). Catalysed by anthranilate synthase component I: BE73_02950; anthranilate synthase component II: BE73_02935. Alternatively: Chorismate + L-Glutamine <=> Anthranilate + Pyruvate + L-Glutamate (R00986, EC 4.1.3.27). Catalysed by anthranilate synthase component I: BE73_02950; anthranilate synthase component II: BE73_02935.
(2) Anthranilate <=> N-(5-Phospho-D-ribosyl)anthranilate. N-(5-Phospho-D-ribosyl)anthranilate + Diphosphate <=> Anthranilate + 5-Phospho-alpha-D-ribose 1-diphosphate (R01073, EC 2.4.2.18). Catalysed by anthranilate phosphoribosyltransferase: trpD (BE73_02920).
(3) N-(5-Phospho-D-ribosyl)anthranilate <=> 1-(2-Carboxyphenylamino)-1-deoxy-D-ribulose 5-phosphate (R03509, EC 5.3.1.24). Catalysed by phosphoribosylanthranilate isomerase: BE73_14635.
(4) 1-(2-Carboxyphenylamino)-1-deoxy-D-ribulose 5-phosphate <=> Indoleglycerol phosphate. 1-(2-Carboxyphenylamino)-1-deoxy-D-ribulose 5-phosphate <=> Indoleglycerol phosphate + CO2 + H2O (R03508, EC 4.1.1.48). Catalysed by indole-3-glycerol phosphate synthase: trpC (BE73_02915).
(5) Indoleglycerol phosphate <=> L-Tryptophan. L-Serine + Indoleglycerol phosphate <=> L-Tryptophan + D-Glyceraldehyde 3-phosphate + H2O (R02722, EC 4.2.1.20). Catalysed by tryptophan synthase alpha chain: BE73_14615; tryptophan synthase beta chain: BE73_14625.

Threonine biosynthesis, aspartate => homoserine => threonine (module M00018, complete in this genome):
(1) L-Aspartate <=> 4-Phospho-L-aspartate. ATP + L-Aspartate <=> ADP + 4-Phospho-L-aspartate (R00480, EC 2.7.2.4). Catalysed by bifunctional aspartokinase / homoserine dehydrogenase 1: BE73_10445; bifunctional diaminopimelate decarboxylase / aspartate kinase: BE73_15885.
(2) 4-Phospho-L-aspartate <=> L-Aspartate 4-semialdehyde. L-Aspartate 4-semialdehyde + Orthophosphate + NADP+ <=> 4-Phospho-L-aspartate + NADPH + H+ (R02291, EC 1.2.1.11). Catalysed by aspartate-semialdehyde dehydrogenase: BE73_14655.
(3) L-Aspartate 4-semialdehyde <=> L-Homoserine. L-Homoserine + NAD+ <=> L-Aspartate 4-semialdehyde + NADH + H+ (R01773, EC 1.1.1.3). Catalysed by bifunctional aspartokinase / homoserine dehydrogenase 1: BE73_10445. Alternatively: L-Homoserine + NADP+ <=> L-Aspartate 4-semialdehyde + NADPH + H+ (R01775, EC 1.1.1.3). Catalysed by bifunctional aspartokinase / homoserine dehydrogenase 1: BE73_10445.
(4) L-Homoserine <=> O-Phospho-L-homoserine. ATP + L-Homoserine <=> ADP + O-Phospho-L-homoserine (R01771, EC 2.7.1.39). Catalysed by homoserine kinase: BE73_10450.
(5) O-Phospho-L-homoserine <=> L-Threonine. O-Phospho-L-homoserine + H2O <=> L-Threonine + Orthophosphate (R01466, EC 4.2.3.1). Catalysed by threonine synthase: BE73_10475.

Pantothenate biosynthesis, valine/L-aspartate => pantothenate (module M00119, complete in this genome):
(1) L-Valine <=> 3-Methyl-2-oxobutanoic acid. Reaction R01214 (BE73_19505), as in step 5 of module M00019.
(2) 3-Methyl-2-oxobutanoic acid <=> 2-Dehydropantoate. 5,10-Methylenetetrahydrofolate + 3-Methyl-2-oxobutanoic acid + H2O <=> Tetrahydrofolate + 2-Dehydropantoate (R01226, EC 2.1.2.11). Catalysed by 3-methyl-2-oxobutanoate hydroxymethyltransferase: panB (BE73_10310).
(3) 2-Dehydropantoate <=> (R)-Pantoate. (R)-Pantoate + NADP+ <=> 2-Dehydropantoate + NADPH + H+ (R02472, EC 1.1.1.169). Catalysed by 2-dehydropantoate 2-reductase: BE73_03370.
(4) New starting compound: L-Aspartate <=> beta-Alanine. L-Aspartate <=> beta-Alanine + CO2 (R00489, EC 4.1.1.11). Catalysed by aspartate 1-decarboxylase: BE73_10320.
(5) (R)-Pantoate + beta-Alanine <=> Pantothenate. ATP + (R)-Pantoate + beta-Alanine <=> AMP + Diphosphate + Pantothenate (R02473, EC 6.3.2.1). Catalysed by pantoate--beta-alanine ligase: BE73_10315.

Leucine biosynthesis, 2-oxoisovalerate => 2-oxoisocaproate (module M00432, complete in this genome):
(1) 3-Methyl-2-oxobutanoic acid + Acetyl-CoA <=> alpha-Isopropylmalate. alpha-Isopropylmalate + CoA <=> Acetyl-CoA + 3-Methyl-2-oxobutanoic acid + H2O (R01213, EC 2.3.3.13). Catalysed by 2-isopropylmalate synthase: BE73_17615.
(2) alpha-Isopropylmalate <=> (2R,3S)-3-Isopropylmalate. alpha-Isopropylmalate <=> 2-Isopropylmaleate + H2O (R03968, EC 4.2.1.33). Catalysed by 3-isopropylmalate/(R)-2-methylmalate dehydratase large subunit: BE73_17635; 3-isopropylmalate/(R)-2-methylmalate dehydratase small subunit: BE73_17630. Then: (2R,3S)-3-Isopropylmalate <=> 2-Isopropylmaleate + H2O (R04001, EC 4.2.1.33). Catalysed by 3-isopropylmalate/(R)-2-methylmalate dehydratase large subunit: BE73_17635; 3-isopropylmalate/(R)-2-methylmalate dehydratase small subunit: BE73_17630.
(3) (2R,3S)-3-Isopropylmalate => 4-Methyl-2-oxopentanoate. (2R,3S)-3-Isopropylmalate + NAD+ <=> (2S)-2-Isopropyl-3-oxosuccinate + NADH + H+ (R04426, EC 1.1.1.85). Catalysed by 3-isopropylmalate dehydrogenase: BE73_17620. Then: 4-Methyl-2-oxopentanoate + CO2 <=> (2S)-2-Isopropyl-3-oxosuccinate (R01652). Non-enzymatic.

dTDP-L-Rha biosynthesis, Glc-1P => dTDP-L-Rha (module M00793, complete in this genome):
(1) D-Glucose 1-phosphate <=> dTDP-glucose. dTTP + D-Glucose 1-phosphate <=> Diphosphate + dTDP-glucose (R02328, EC 2.7.7.24). Catalysed by glucose-1-phosphate thymidylyltransferase: BE73_04445.
(2) dTDP-glucose <=> dTDP-4-oxo-6-deoxy-D-glucose. dTDP-glucose <=> dTDP-4-oxo-6-deoxy-D-glucose + H2O (R06513, EC 4.2.1.46). Catalysed by dTDP-glucose 4,6-dehydratase: BE73_04440.
(3) dTDP-4-oxo-6-deoxy-D-glucose <=> dTDP-4-dehydro-beta-L-rhamnose (R06514, EC 5.1.3.13). Catalysed by dTDP-4-dehydrorhamnose 3,5-epimerase: BE73_04450.
(4) dTDP-4-dehydro-beta-L-rhamnose <=> dTDP-L-rhamnose. dTDP-L-rhamnose + NADP+ <=> dTDP-4-dehydro-beta-L-rhamnose + NADPH + H+ (R02777, EC 1.1.1.133). Catalysed by dTDP-4-dehydrorhamnose reductase: BE73_04455.

Phenylalanine biosynthesis, chorismate => phenylpyruvate => phenylalanine (module M00024, complete in this genome):
(1) Chorismate <=> Prephenate (R01715, EC 5.4.99.5). Catalysed by chorismate mutase: BE73_04180; chorismate mutase / prephenate dehydratase: BE73_13935.
(2) Prephenate <=> Phenylpyruvate. Prephenate <=> Phenylpyruvate + H2O + CO2 (R01373, EC 4.2.1.51). Catalysed by chorismate mutase / prephenate dehydratase: BE73_13935.
(3) Phenylpyruvate <=> L-Phenylalanine. L-Phenylalanine + 2-Oxoglutarate <=> Phenylpyruvate + L-Glutamate (R00694, EC 2.6.1.57, 2.6.1.9). Catalysed by histidinol-phosphate aminotransferase: BE73_10510; aromatic-amino-acid transaminase: BE73_23605.

C10-C20 isoprenoid biosynthesis, bacteria (module M00364, complete in this genome):
(1) Dimethylallyl diphosphate + Isopentenyl diphosphate <=> Geranyl diphosphate. Dimethylallyl diphosphate + Isopentenyl diphosphate <=> Diphosphate + Geranyl diphosphate (R01658, EC 2.5.1.1). Catalysed by farnesyl diphosphate synthase: BE73_14925, BE73_23930.
(2) Geranyl diphosphate + Isopentenyl diphosphate <=> trans,trans-Farnesyl diphosphate. Geranyl diphosphate + Isopentenyl diphosphate <=> Diphosphate + trans,trans-Farnesyl diphosphate (R02003, EC 2.5.1.10). Catalysed by farnesyl diphosphate synthase: BE73_14925, BE73_23930.
(3) trans,trans-Farnesyl diphosphate + Isopentenyl diphosphate <=> Geranylgeranyl diphosphate. Reaction R02061.

Lysine biosynthesis, DAP aminotransferase pathway, aspartate => lysine (module M00527, partly present):
(1) L-Aspartate <=> 4-Phospho-L-aspartate. Reaction R00480 (BE73_10445, BE73_15885), as in step 1 of module M00018.
(2) 4-Phospho-L-aspartate <=> L-Aspartate 4-semialdehyde. Reaction R02291 (BE73_14655), as in step 2 of module M00018.
(3) L-Aspartate 4-semialdehyde <=> (2S,4S)-4-Hydroxy-2,3,4,5-tetrahydrodipicolinate. L-Aspartate 4-semialdehyde + Pyruvate <=> (2S,4S)-4-Hydroxy-2,3,4,5-tetrahydrodipicolinate + H2O (R10147, EC 4.3.3.7). Catalysed by 4-hydroxy-tetrahydrodipicolinate synthase: BE73_10210.
(4) (2S,4S)-4-Hydroxy-2,3,4,5-tetrahydrodipicolinate <=> 2,3,4,5-Tetrahydrodipicolinate. 2,3,4,5-Tetrahydrodipicolinate + NAD+ + H2O <=> (2S,4S)-4-Hydroxy-2,3,4,5-tetrahydrodipicolinate + NADH + H+ (R04198, EC 1.17.1.8). Catalysed by 4-hydroxy-tetrahydrodipicolinate reductase: BE73_10715. Alternatively: 2,3,4,5-Tetrahydrodipicolinate + NADP+ + H2O <=> (2S,4S)-4-Hydroxy-2,3,4,5-tetrahydrodipicolinate + NADPH + H+ (R04199, EC 1.17.1.8). Catalysed by 4-hydroxy-tetrahydrodipicolinate reductase: BE73_10715.
(5) 2,3,4,5-Tetrahydrodipicolinate <=> LL-2,6-Diaminoheptanedioate. Reaction R07613.
(6) LL-2,6-Diaminoheptanedioate <=> meso-2,6-Diaminoheptanedioate (R02735, EC 5.1.1.7). Catalysed by diaminopimelate epimerase: BE73_20985.
(7) meso-2,6-Diaminoheptanedioate <=> L-Lysine. meso-2,6-Diaminoheptanedioate <=> L-Lysine + CO2 (R00451, EC 4.1.1.20). Catalysed by bifunctional diaminopimelate decarboxylase / aspartate kinase: BE73_15885.

Ubiquinone biosynthesis, prokaryotes, chorismate (+ polyprenyl-PP) => ubiquinol (module M00117, partly present):
(1) Chorismate <=> 4-Hydroxybenzoate. 4-Hydroxybenzoate + Pyruvate <=> Chorismate (R01302, EC 4.1.3.40). Catalysed by chorismate lyase / 3-hydroxybenzoate synthase: BE73_22300.
(2) 4-Hydroxybenzoate + all-trans-Polyprenyl diphosphate <=> 4-Hydroxy-3-polyprenylbenzoate. all-trans-Polyprenyl diphosphate + 4-Hydroxybenzoate <=> 4-Hydroxy-3-polyprenylbenzoate + Diphosphate (R05000, EC 2.5.1.39). Catalysed by 4-hydroxybenzoate polyprenyltransferase: ubiA (BE73_00975).
(3) 4-Hydroxy-3-polyprenylbenzoate <=> 2-Polyprenylphenol. Reaction R04985.
